One subsystem of 837.83 (emmamglass/PATHGENN), a genome-scale metabolic model of Porphyromonas gingivalis: 6 reactions and 11 genes.
The model file names no subsystems; reactions are grouped by the subsystem or pathway that their identifiers have in BiGG, VMH, KEGG or MetaCyc, so a group may be only a fragment of its pathway.
Gene identifiers with a prefix, such as pgi:PG_2171, appear to be sequence matches in KEGG and can belong to other species.

1. Glycolate dehydrogenase (NAD), EC 1.1.1.26, 1.1.1.29, 1.1.99.14
   Glycolate + NAD ⇌ Glyoxalate + NADH + H+  (cytosol)
   Genes: pgi:PG_2171 or pgi:PG_1190

2. Aminomethyltransferase, EC 1.4.4.2, 1.8.1.4, 2.1.2.10
   NAD + Glycine + Tetrahydrofolate ⇌ NADH + CO2 + NH3 + 5-10-Methylenetetrahydrofolate  (cytosol)
   Genes: pgi:PG_0950 or pgi:PG_1559 or pgi:PG_0802 or pgi:PG_1305

3. Nad+ Oxidoreductase, EC 1.17.1.9, 1.2.1.2
   NAD + Formate → NADH + CO2  (cytosol)
   Genes: tos:Theos_1375

4. (S)-2-Hydroxy-Acid Oxidase, EC 1.1.3.15
   O2 + Glycolate → H2O2 + Glyoxalate  (cytosol)
   Genes: bbev:BBEV_1184 or saci:Sinac_1445

5. (2S)-ethylmalonyl-CoA epimerase, EC 5.1.99.1
   Ethylmalonyl-CoA ⇌ (2R)-ethylmalonyl-CoA  (cytosol)
   Genes: pgi:PG_1613

6. D-Ribulose 1,5-bisphosphate carboxy-lyase (dimerizing), EC 4.1.1.-, 4.1.1.39
   D-Ribulose 1,5-bisphosphate + O2 → 2-Phosphoglycolate + 2 H+ + 3-Phosphoglycerate  (cytosol)
   Genes: pgi:PG_1515

Subsystem: Glyoxylate and dicarboxylate metabolism